One subsystem of Corynebacterium glutamicum ATCC 13032 SEED model (ModelSEED/ProjectNotebooks), a genome-scale metabolic model of Corynebacterium glutamicum ATCC 13032: 5 reactions and 3 genes.

1. L-Aspartate:2-oxoglutarate aminotransferase, EC 2.6.1.57
   Oxaloacetate + Pretyrosine ⇌ L-Aspartate + Prephenate  (cytosol)
   Genes: peg.254

2. L-Phenylalanine:2-oxoglutarate aminotransferase, EC 2.6.1.1
   2-Oxoglutarate + L-Phenylalanine ⇌ L-Glutamate + Phenylpyruvate  (cytosol)
   Genes: peg.1815

3. L-Tyrosine:2-oxoglutarate aminotransferase, EC 2.6.1.1
   2-Oxoglutarate + L-Tyrosine ⇌ L-Glutamate + p-hydroxyphenylpyruvate  (cytosol)
   Genes: peg.1815

4. L-arogenate:NAD+ oxidoreductase, EC 1.3.1.43
   NAD + Pretyrosine → NADH + CO2 + L-Tyrosine  (cytosol)
   Genes: peg.262

5. L-arogenate:NAD+ oxidoreductase, EC 1.3.1.43
   NADP + Pretyrosine → NADPH + CO2 + L-Tyrosine  (cytosol)
   Genes: peg.262

Genes: peg.254, peg.1815, peg.262

Subsystem: Phenylalanine and Tyrosine Branches from Chorismate